Alanine, aspartate and glutamate metabolism in an organism or community that the file does not name
Subsystem of Tepidimicrobiaceae_MAG_01__testmultiplegenomes_RAST_fbamodel_SEED_model (TheMEMOLab/SalmonMicrobialGenomeAtlas_SMGA), a genome-scale metabolic model of an organism or community that the file does not name. It holds 11 reactions and 14 genes.
The model file names no subsystems; reactions are grouped by the subsystem or pathway that their identifiers have in BiGG, VMH, KEGG or MetaCyc, so a group may be only a fragment of its pathway.

- H2O + 2 ATP + CO2 + NH3 => 2 ADP + Phosphate + 3 H+ + Carbamoylphosphate in the cytosol_0. Carbon dioxide ammonia ligase ADP forming carbamate phosphorylating (EC 6.3.4.16, 6.3.4.16-), encoded by Tepidimicrobiaceae_MAG_01__testmultiplegenomes.RAST.CDS.236 or Tepidimicrobiaceae_MAG_01__testmultiplegenomes.RAST.CDS.213.
- 2-Oxoglutarate + L-Alanine <=> Pyruvate + L-Glutamate in the cytosol_0. L-Alanine:2-oxoglutarate aminotransferase (EC 2.6.1.2), encoded by Tepidimicrobiaceae_MAG_01__testmultiplegenomes.RAST.CDS.173.
- L-Glutamine + D-fructose-6-phosphate <=> L-Glutamate + D-Glucosamine phosphate in the cytosol_0. L glutamine D fructose 6 phosphate isomerase deaminating (EC 2.6.1.16), encoded by Tepidimicrobiaceae_MAG_01__testmultiplegenomes.RAST.CDS.1046.
- H2O + NAD + L-Glutamate <=> NADH + NH3 + 2-Oxoglutarate + H+ in the cytosol_0. L-Glutamate:NAD+ oxidoreductase (deaminating) (EC 1.4.1.2, 1.4.1.3, 1.4.1.4), encoded by Tepidimicrobiaceae_MAG_01__testmultiplegenomes.RAST.CDS.1114.
- H2O + NADP + L-Glutamate <=> NADPH + NH3 + 2-Oxoglutarate + H+ in the cytosol_0. L-Glutamate:NADP+ oxidoreductase (deaminating) (EC 1.4.1.3, 1.4.1.4), encoded by Tepidimicrobiaceae_MAG_01__testmultiplegenomes.RAST.CDS.1721.
- 2-Oxoglutarate + L-Aspartate <=> L-Glutamate + Oxaloacetate in the cytosol_0. L-Aspartate:2-oxoglutarate aminotransferase (EC 2.6.1.1), encoded by Tepidimicrobiaceae_MAG_01__testmultiplegenomes.RAST.CDS.1112 or Tepidimicrobiaceae_MAG_01__testmultiplegenomes.RAST.CDS.21 or (Tepidimicrobiaceae_MAG_01__testmultiplegenomes.RAST.CDS.1410 or Tepidimicrobiaceae_MAG_01__testmultiplegenomes.RAST.CDS.1900).
- ATP + NH3 + L-Glutamate => ADP + Phosphate + L-Glutamine + H+ in the cytosol_0. L-Glutamate:ammonia ligase (ADP-forming) (EC 6.3.1.2), encoded by Tepidimicrobiaceae_MAG_01__testmultiplegenomes.RAST.CDS.1125.
- NADP + 2 L-Glutamate <=> NADPH + 2-Oxoglutarate + L-Glutamine + H+ in the cytosol_0. L-Glutamate:NADP+ oxidoreductase (transaminating) (EC 1.4.1.13), encoded by Tepidimicrobiaceae_MAG_01__testmultiplegenomes.RAST.CDS.1721.
- ATP + NH3 + L-Aspartate => PPi + AMP + 2 H+ + L-Asparagine in the cytosol_0. L-Aspartate:ammonia ligase (AMP-forming) (EC 6.3.1.1, 6.3.5.4), encoded by Tepidimicrobiaceae_MAG_01__testmultiplegenomes.RAST.CDS.307.
- H2O + L-Asparagine => NH3 + L-Aspartate in the cytosol_0. L-Asparagine amidohydrolase (EC 3.5.1.1, 3.5.1.38), encoded by Tepidimicrobiaceae_MAG_01__testmultiplegenomes.RAST.CDS.545.
- L-Aspartate <=> D-Aspartate in the cytosol_0. aspartate racemase (EC 5.1.1.13), encoded by Tepidimicrobiaceae_MAG_01__testmultiplegenomes.RAST.CDS.205.

Genes: Tepidimicrobiaceae_MAG_01__testmultiplegenomes.RAST.CDS.173, Tepidimicrobiaceae_MAG_01__testmultiplegenomes.RAST.CDS.307, Tepidimicrobiaceae_MAG_01__testmultiplegenomes.RAST.CDS.1046, Tepidimicrobiaceae_MAG_01__testmultiplegenomes.RAST.CDS.1114, Tepidimicrobiaceae_MAG_01__testmultiplegenomes.RAST.CDS.205, Tepidimicrobiaceae_MAG_01__testmultiplegenomes.RAST.CDS.1125, Tepidimicrobiaceae_MAG_01__testmultiplegenomes.RAST.CDS.236, Tepidimicrobiaceae_MAG_01__testmultiplegenomes.RAST.CDS.213, Tepidimicrobiaceae_MAG_01__testmultiplegenomes.RAST.CDS.1721, Tepidimicrobiaceae_MAG_01__testmultiplegenomes.RAST.CDS.1112, Tepidimicrobiaceae_MAG_01__testmultiplegenomes.RAST.CDS.21, Tepidimicrobiaceae_MAG_01__testmultiplegenomes.RAST.CDS.1410, Tepidimicrobiaceae_MAG_01__testmultiplegenomes.RAST.CDS.1900, Tepidimicrobiaceae_MAG_01__testmultiplegenomes.RAST.CDS.545